1283.980 (emmamglass/PATHGENN): Fructose and mannose metabolism
Organism: Staphylococcus haemolyticus
11 reactions and 14 genes.
The model file names no subsystems; reactions are grouped by the subsystem or pathway that their identifiers have in BiGG, VMH, KEGG or MetaCyc, so a group may be only a fragment of its pathway.
The model names genes by KEGG entries, such as tte:TTE0146. These are probably homologs, not this organism's own genes.

1. D-Allose-6-Phosphate Aldose-Ketose-Isomerase (rxn08113_c), EC 5.3.1.-
   D-Allose 6-phosphate <=> Allulose 6-phosphate  (cytosol)
   Genes: tte:TTE0146 or pcay:FRD00_24375

2. Protein-N(pai)-phosphohistidine:sugar N(pai)-phosphotransferase (rxn06224_c), EC 2.7.1.69
   D-Mannitol + Protein N-pros-phosphohistidine <=> Protein histidine + 1-O-phosphonato-D-mannitol  (cytosol)
   Genes: shh:ShL2_00153 or dat:HRM2_08670

3. Protein-N(pai)-phosphohistidine:sugar N(pai)-phosphotransferase (rxn15351_c), EC 2.7.1.69
   beta-D-Mannose + Protein N-pros-phosphohistidine <=> D-mannose-6-phosphate + Protein histidine  (cytosol)
   Genes: lzh:D1B17_12095

4. D-mannose-6-phosphate aldose-ketose-isomerase (rxn32684_c), EC 5.3.1.8
   D-mannose-6-phosphate <=> 6-O-phosphonato-beta-D-fructofuranose  (cytosol)
   Genes: sha:SH0891

5. ATP:D-fructose 6-phosphotransferase (rxn32658_c), EC 2.7.1.1, 2.7.1.4
   ATP + D-Fructose <=> ADP + H+ + 6-O-phosphonato-beta-D-fructofuranose  (cytosol)
   Genes: shh:ShL2_00881

6. Protein-N(pai)-phosphohistidine:sugar N(pai)-phosphotransferase (rxn06348_c), EC 2.7.1.69
   D-Fructose + Protein N-pros-phosphohistidine <=> D-fructose-1-phosphate + Protein histidine  (cytosol)
   Genes: shh:ShL2_02042

7. D-Fructose 1-phosphate D-glyceraldehyde-3-phosphate-lyase (rxn38459_c), EC 4.1.2.13
   D-fructose-1-phosphate <=> Glycerone-phosphate + D-Glyceraldehyde  (cytosol)
   Genes: sha:SH0450 or sha:SH0910

8. Fructose-1-Phosphate Kinase (rxn30019_c), EC 2.7.1.56
   ATP + D-fructose-1-phosphate <=> ADP + H+ + D-fructose-1,6-bisphosphate  (cytosol)
   Genes: sha:SH2195

9. GDP-L-fucose synthase (rxn32399_c), EC 1.1.1.271
   GDP-4-dehydro-D-rhamnose + NADPH + H+ <=> GDP-L-fucose + NADP  (cytosol)
   Genes: vai:BU251_02230

10. D-Glucitol:NAD+ 2-oxidoreductase (rxn00634_c), EC 1.1.1.124, 1.1.1.138, 1.1.1.14
   Sorbitol + NAD <=> D-Fructose + NADH + H+  (cytosol)
   Genes: sha:SH0215

11. Mannose-1-Phosphate Guanylyltransferase (rxn33633_c), EC 2.7.7.13
   D-Mannose1-phosphate + GTP => PPi + GDP-mannose  (cytosol)
   Genes: ful:C4N20_04100

Genes: tte:TTE0146, pcay:FRD00_24375, shh:ShL2_00153, dat:HRM2_08670, sha:SH0891, vai:BU251_02230, sha:SH0450, sha:SH0910, sha:SH0215, ful:C4N20_04100, sha:SH2195, shh:ShL2_00881, lzh:D1B17_12095, shh:ShL2_02042